Propanoate metabolism in Staphylococcus aureus M1563
Subsystem of AGORA2 Staphylococcus aureus M1563, a genome-scale metabolic model of Staphylococcus aureus M1563, version 2.01. It holds 5 reactions and 7 genes.

1. Acetoacetyl Coenzyme A:Acetate Coa-Transferase (AACOAT), EC 6.2.1.16
   Acetoacetate + ATP + CoA → Acetoacetyl-CoA + AMP + Diphosphate  (cytosol)
   Genes: unknown gene and (UEO_RS07725 or UEO_RS05540 or UEO_RS05810)

2. 2-Oxobutanoate formate lyase (OBTFL), EC 2.3.1.54
   2-Oxobutanoate + CoA → Formate + Propanoyl-CoA  (cytosol)
   Genes: UEO_RS05770

3. Phosphate acetyltransferase (PTA2), EC 2.3.1.8
   phosphate + Propanoyl-CoA → CoA + Propanoyl phosphate  (cytosol)
   Genes: UEO_RS07790

4. Propionate kinase (PPAKr), EC 2.7.2.1
   ADP + Propanoyl phosphate ⇌ ATP + Propionate  (cytosol)
   Genes: UEO_RS12940

5. Acetate Coenzyme A Ligase (ADP-Forming) (ACCOAL), EC 6.2.1.13
   ATP + CoA + Propionate → ADP + phosphate + Propanoyl-CoA  (cytosol)
   Genes: UEO_RS13050 and unknown gene

Genes: UEO_RS07725, UEO_RS05540, UEO_RS05810, UEO_RS13050, UEO_RS05770, UEO_RS12940, UEO_RS07790